Path2Models BMID000000141625: genome-scale metabolic model of Streptococcus suis (strain 05ZYH33)
Generated automatically from KEGG and MetaCyc with the SuBliMinaL Toolbox for the Path2Models project (PMID 24180668). The file also holds 1261 placeholder transport steps without genes, one for each metabolite, which are not listed.

The model has 1242 reactions, 2464 metabolites and 908 genes. Metabolites by compartment: intracellular 1216, extracellular 1215, biomass 33.
The model assigns no subsystems; reactions are grouped by the KEGG pathway of their KEGG reaction, so a group may be only a fragment of its pathway. Arrows are two-way because the pipeline did not curate directions.

Subsystems (reactions, genes):
- Reactions with no subsystem: 430, 256
- Purine metabolism: 90, 101
- Pyrimidine metabolism: 76, 77
- Fatty acid biosynthesis: 43, 11
- Glycolysis / Gluconeogenesis: 42, 53
- Amino sugar and nucleotide sugar metabolism: 38, 58
- Pyruvate metabolism: 32, 34
- Cysteine and methionine metabolism: 31, 32
- Galactose metabolism: 30, 37
- One carbon pool by folate: 27, 25
- Pentose phosphate pathway: 25, 47
- Glycine, serine and threonine metabolism: 25, 37
- Aminoacyl-tRNA biosynthesis: 25, 50
- Valine, leucine and isoleucine biosynthesis: 24, 18
- Methane metabolism: 23, 43
- Alanine, aspartate and glutamate metabolism: 23, 34
- Citrate cycle (TCA cycle): 22, 16
- Starch and sucrose metabolism: 22, 31
- Arginine and proline metabolism: 22, 28
- Folate biosynthesis: 22, 15
- Carbon fixation pathways in prokaryotes: 21, 32
- Phenylalanine, tyrosine and tryptophan biosynthesis: 21, 28
- Carbon fixation in photosynthetic organisms: 19, 26
- Nicotinate and nicotinamide metabolism: 19, 12
- Glyoxylate and dicarboxylate metabolism: 18, 18
- Lysine biosynthesis: 18, 23
- Pantothenate and CoA biosynthesis: 18, 25
- Fructose and mannose metabolism: 16, 30
- Valine, leucine and isoleucine degradation: 15, 9
- Butanoate metabolism: 15, 18
- Peptidoglycan biosynthesis: 15, 24
- Glycerophospholipid metabolism: 15, 19
- Vitamin B6 metabolism: 15, 8
- Terpenoid backbone biosynthesis: 14, 19
- Glycerolipid metabolism: 12, 23
- Thiamine metabolism: 10, 11
- Pentose and glucuronate interconversions: 9, 15
- Selenocompound metabolism: 9, 9
- Glutathione metabolism: 8, 13
- Cyanoamino acid metabolism: 8, 11
- Nitrogen metabolism: 8, 8
- Biotin metabolism: 8, 5
- Streptomycin biosynthesis: 7, 11
- Porphyrin and chlorophyll metabolism: 7, 5
- Benzoate degradation: 6, 8
- Propanoate metabolism: 6, 11
- D-Glutamine and D-glutamate metabolism: 6, 13
- Tyrosine metabolism: 6, 8
- Phenylalanine metabolism: 6, 5
- Ascorbate and aldarate metabolism: 5, 13
- Biosynthesis of unsaturated fatty acids: 5, 5
- Tryptophan metabolism: 5, 5
- C5-Branched dibasic acid metabolism: 5, 7
- Aminobenzoate degradation: 5, 5
- Inositol phosphate metabolism: 4, 3
- Fatty acid degradation: 4, 6
- Sulfur metabolism: 4, 6
- Taurine and hypotaurine metabolism: 4, 6
- Polyketide sugar unit biosynthesis: 4, 8
- Riboflavin metabolism: 4, 3
- Synthesis and degradation of ketone bodies: 3, 2
- Glucosinolate biosynthesis: 3, 3
- D-Alanine metabolism: 3, 8
- Polycyclic aromatic hydrocarbon degradation: 3, 1
- Glycosaminoglycan degradation: 3, 2
- alpha-Linolenic acid metabolism: 3, 1
- Lysine degradation: 2, 1
- Histidine metabolism: 2, 2
- Novobiocin biosynthesis: 2, 4
- Isoquinoline alkaloid biosynthesis: 2, 2
- Tropane, piperidine and pyridine alkaloid biosynthesis: 2, 2
- Styrene degradation: 2, 2
- Dioxin degradation: 2, 4
- Xylene degradation: 2, 3
- Butirosin and neomycin biosynthesis: 2, 2
- Arachidonic acid metabolism: 2, 1
- Chloroalkane and chloroalkene degradation: 2, 3
- Naphthalene degradation: 2, 3
- Lipoic acid metabolism: 2, 2
- Glycosphingolipid biosynthesis - ganglio series: 2, 1
- Retinol metabolism: 2, 2
- Phenylpropanoid biosynthesis: 2, 2
- Fatty acid elongation: 1, 1
- Ubiquinone and other terpenoid-quinone biosynthesis: 1, 2
- Biosynthesis of vancomycin group antibiotics: 1, 2
- Tetracycline biosynthesis: 1, 4
- Aflatoxin biosynthesis: 1, 4
- Zeatin biosynthesis: 1, 1
- Phosphonate and phosphinate metabolism: 1, 1
- Penicillin and cephalosporin biosynthesis: 1, 1
- Biosynthesis of ansamycins: 1, 2
- Ethylbenzene degradation: 1, 2
- Biosynthesis of type II polyketide products: 1, 1
- beta-Alanine metabolism: 1, 1

Biomass reaction BIOMASS_REACTION: glycine + L-tyrosine zwitterion + L-aspartate(1-) + L-lysinium(1+) + L-threonine zwitterion + L-isoleucine zwitterion + L-leucine zwitterion + L-valine zwitterion + L-argininium(1+) + L-asparagine zwitterion + glutamate(1-) + L-glutamine zwitterion + L-proline + L-histidine zwitterion + L-alanine zwitterion + L-serine + L-cysteine zwitterion + L-methionine zwitterion + L-phenylalanine + L-tryptophan zwitterion + AMP + GMP(3-) + CMP + UMP(2-) + dAMP + dGMP(2-) + dCMP(2-) + dTMP + glycogen + ATP => ADP + phosphate + biomass